# Bacterial invasion of epithelial cells - Listeria monocytogenes 10403S (serotype 1/2a)
KEGG pathway lmt05100
Organism: Listeria monocytogenes 10403S (serotype 1/2a) (Prokaryotes > Bacteria > Bacilli > Listeria)
Genes are placed on KEGG's reference pathway by orthology. The organism may not use every step.
Class: Human Diseases > Infectious disease: bacterial

Many pathogenic bacteria can invade phagocytic and non-phagocytic cells and colonize them intracellularly, then become disseminated to other cells. Invasive bacteria induce their own uptake by non-phagocytic host cells (e.g. epithelial cells) using two mechanisms referred to as zipper model and trigger model. Listeria, Staphylococcus, Streptococcus, and Yersinia are examples of bacteria that enter using the zipper model. These bacteria express proteins on their surfaces that interact with cellular receptors, initiating signalling cascades that result in close apposition of the cellular membrane around the entering bacteria. Shigella and Salmonella are the examples of bacteria entering cells using the trigger model. These bacteria use type III secretion systems to inject protein effectors that interact with the actin cytoskeleton.

Genes:
- LMRG_00126: internalin A [K13730]
- LMRG_02851: internalin D [K13730]
- LMRG_00127: internalin B [K13731]
- LMRG_02909: N-acetylmuramoyl-L-alanine amidase [K13731]
